C_comes_ATCC27758 (cumbof/muODE): pyruvate fermentation to butanol I
Organism: an organism or community that the file does not name
10 reactions and 5 genes.

1. Ethanol:NADP+ oxidoreductase, EC 1.1.1.2
   NADP + Ethanol <-> H+ + NADPH + Acetaldehyde  (cytosol)
   Genes: NZ_DS499513_1_26 or NZ_DS499526_1_25 or NZ_DS499541_1_49 or NZ_DS499543_1_66 or NZ_DS499546_1_15
   KEGG R00746; MetaNetX MNXR95726

2. Glycerol:NADP+ oxidoreductase, EC 1.1.1.2
   NADP + Glycerol <-> H+ + NADPH + D-Glyceraldehyde  (cytosol)
   Genes: NZ_DS499513_1_26 or NZ_DS499526_1_25 or NZ_DS499541_1_49 or NZ_DS499543_1_66 or NZ_DS499546_1_15
   KEGG R01041; MetaNetX MNXR95711

3. butanal:NAD+ oxidoreductase (CoA-acylating), EC 1.2.1.10
   NAD + CoA + Butanal <-> H+ + NADH + Butyryl-CoA  (cytosol)
   Genes: NZ_DS499526_1_25
   KEGG R01172; MetaNetX MNXR96320

4. butanal:NADP+ oxidoreductase (CoA-acylating), EC 1.2.1.57
   NADP + CoA + Butanal <-> H+ + NADPH + Butyryl-CoA  (cytosol)
   Genes: NZ_DS499526_1_25
   KEGG R01173; MetaNetX MNXR106851

5. (R)-Mevalonate:NADP+ oxidoreductase, EC 1.1.1.2
   NADPH + Mevaldate -> NADP + Mevalonic acid  (cytosol)
   Genes: NZ_DS499513_1_26 or NZ_DS499526_1_25 or NZ_DS499541_1_49 or NZ_DS499543_1_66 or NZ_DS499546_1_15
   KEGG R02247; MetaNetX MNXR107404

6. indole-3-ethanol:NADP+ oxidoreductase, EC 1.1.1.2
   NADP + Tryptophol <-> H+ + NADPH + Indoleacetaldehyde  (cytosol)
   Genes: NZ_DS499513_1_26 or NZ_DS499526_1_25 or NZ_DS499541_1_49 or NZ_DS499543_1_66 or NZ_DS499546_1_15
   KEGG R02680; MetaNetX MNXR107662

7. rxn02527, EC 1.1.1.-
   H+ + NADH + Butanal <-> NAD + n-Butanol  (cytosol)
   Genes: NZ_DS499513_1_26 or NZ_DS499526_1_25 or NZ_DS499541_1_49 or NZ_DS499546_1_15
   KEGG R03544; MetaNetX MNXR95728

8. rxn02528, EC 1.1.1.2
   H+ + NADPH + Butanal <-> NADP + n-Butanol  (cytosol)
   Genes: NZ_DS499513_1_26 or NZ_DS499526_1_25 or NZ_DS499541_1_49 or NZ_DS499543_1_66 or NZ_DS499546_1_15
   KEGG R03545; MetaNetX MNXR95729

9. 6-Hydroxyhexanoate:NADP+ oxidoreductase, EC 1.1.1.2
   NADP + 6-Hydroxyhexanoate <-> H+ + NADPH + 6-Oxohexanoate  (cytosol)
   Genes: NZ_DS499513_1_26 or NZ_DS499526_1_25 or NZ_DS499541_1_49 or NZ_DS499543_1_66 or NZ_DS499546_1_15
   KEGG R05231; MetaNetX MNXR109407

10. pyruvate ferredoxin oxidoreductase, EC 1.2.7.1
   CO2 + H+ + Acetyl-CoA + 2 Reducedferredoxin <-> Pyruvate + CoA + 2 Oxidizedferredoxin  (cytosol)